# Cardiolipin Biosynthesis CL(18:2(9Z,12Z)/18:1(9Z)/18:2(9Z,12Z)/22:5(4Z,7Z,10Z,13Z,16Z)) (SMP0079569, PW080585)

Organism: Bos taurus
Category: Metabolic
Propagated by homology from PW030248

## Description
Cardiolipin (CL) is an important component of the inner mitochondrial membrane where it constitutes about 20% of the total lipid composition. It is essential for the optimal function of numerous enzymes that are involved in mitochondrial energy metabolism. (Wikipedia) Cardiolipin biosynthesis occurs mainly in the mitochondria, but there also exists an alternative synthesis route for CDP-diacylglycerol that takes place in the endoplasmic reticulum. This second route may supplement this pathway. All membrane-localized enzymes are coloured dark green in the image. First, dihydroxyacetone phosphate (or glycerone phosphate) from glycolysis is used by the cytosolic enzyme glycerol-3-phosphate dehydrogenase [NAD(+)] to synthesize sn-glycerol 3-phosphate. Second, the mitochondrial outer membrane enzyme glycerol-3-phosphate acyltransferase esterifies an acyl-group to the sn-1 position of sn-glycerol 3-phosphate to form 1-acyl-sn-glycerol 3-phosphate (lysophosphatidic acid or LPA). Third, the enzyme 1-acyl-sn-glycerol-3-phosphate acyltransferase converts LPA into phosphatidic acid (PA or 1,2-diacyl-sn-glycerol 3-phosphate) by esterifying an acyl-group to the sn-2 position of the glycerol backbone. PA is then transferred to the inner mitochondrial membrane to continue cardiolipin synthesis. Fourth, magnesium-dependent phosphatidate cytidylyltransferase catalyzes the conversion of PA into CDP-diacylglycerol. Fifth, CDP-diacylglycerol--glycerol-3-phosphate 3-phosphatidyltransferase synthesizes phosphatidylglycerophosphate (PGP). Sixth, phosphatidylglycerophosphatase and protein-tyrosine phosphatase dephosphorylates PGP to form phosphatidylglycerol (PG). Last, cardiolipin synthase catalyzes the synthesis of cardiolipin by transferring a phosphatidyl group from a second CDP-diacylglycerol to PG. It requires a divalent metal cation cofactor.

## Proteins
Glycerol-3-phosphate dehydrogenase [NAD(+)], cytoplasmic (GPD1, Q5EA88); Phosphatidate cytidylyltransferase 2 (CDS2, A0JNC1); Dihydroxyacetone phosphate acyltransferase (GNPAT, A4IF87); CDP-diacylglycerol--glycerol-3-phosphate 3-phosphatidyltransferase, mitochondrial (PGS1, Q2KJ28); CRLS1 protein (CRLS1, A5PJS7); Protein tyrosine phosphatase, mitochondrial 1 (PTPMT1, Q2NKZ7); 1-acyl-sn-glycerol-3-phosphate acyltransferase delta (AGPAT4, Q5E9R2)

## Metabolites
CDP-DG(18:2(9Z,12Z)/18:1(9Z)); CDP-DG(18:2(9Z,12Z)/22:5(4Z,7Z,10Z,13Z,16Z)); CL(18:2(9Z,12Z)/18:1(9Z)/18:2(9Z,12Z)/22:5(4Z,7Z,10Z,13Z,16Z)); Coenzyme A; Cytidine monophosphate; Cytidine triphosphate; Dihydroxyacetone phosphate; Glycerol 3-phosphate; Hydrogen Ion; LPA(18:2(9Z,12Z)/0:0); Linoleoyl-CoA; NAD; NADH; Oleoyl-CoA; PA(18:2(9Z,12Z)/18:1(9Z)); PG(18:2(9Z,12Z)/18:1(9Z)); PGP(18:2(9Z,12Z)/18:1(9Z)); Phosphate; Pyrophosphate; Water

## Steps
1. NADH + Dihydroxyacetone phosphate + Hydrogen Ion => NAD + Glycerol 3-phosphate; enzyme: Glycerol-3-phosphate dehydrogenase [NAD(+)], cytoplasmic (GPD1)
2. Linoleoyl-CoA + Glycerol 3-phosphate => Coenzyme A + LPA(18:2(9Z,12Z)/0:0); enzyme: Dihydroxyacetone phosphate acyltransferase (GNPAT)
3. Oleoyl-CoA + LPA(18:2(9Z,12Z)/0:0) => Coenzyme A + PA(18:2(9Z,12Z)/18:1(9Z)); enzyme: 1-acyl-sn-glycerol-3-phosphate acyltransferase delta (AGPAT4)
4. Transport: PA(18:2(9Z,12Z)/18:1(9Z)) [Mitochondrial Outer Membrane] => PA(18:2(9Z,12Z)/18:1(9Z)) [Mitochondrial Inner Membrane]
5. Cytidine triphosphate + PA(18:2(9Z,12Z)/18:1(9Z)) => CDP-DG(18:2(9Z,12Z)/18:1(9Z)) + Pyrophosphate; enzyme: Phosphatidate cytidylyltransferase 2 (CDS2); EC 2.7.7.41
6. CDP-DG(18:2(9Z,12Z)/18:1(9Z)) + Glycerol 3-phosphate => Cytidine monophosphate + PGP(18:2(9Z,12Z)/18:1(9Z)); enzyme: CDP-diacylglycerol--glycerol-3-phosphate 3-phosphatidyltransferase, mitochondrial (PGS1); EC 2.7.8.5
7. Water + PGP(18:2(9Z,12Z)/18:1(9Z)) => PG(18:2(9Z,12Z)/18:1(9Z)) + Phosphate; enzyme: Protein tyrosine phosphatase, mitochondrial 1 (PTPMT1)
8. PG(18:2(9Z,12Z)/18:1(9Z)) + CDP-DG(18:2(9Z,12Z)/22:5(4Z,7Z,10Z,13Z,16Z)) => CL(18:2(9Z,12Z)/18:1(9Z)/18:2(9Z,12Z)/22:5(4Z,7Z,10Z,13Z,16Z)) + Cytidine monophosphate; enzyme: CRLS1 protein (CRLS1)

## Linked pathways
Glycolysis via Dihydroxyacetone phosphate

## References
PMID 22409430